AGORA2 Enterococcus faecalis 2630V05: genome-scale metabolic model of Enterococcus faecalis 2630V05 (version 2.01)
AGORA2 reconstructs the metabolism of human-associated microbes: drafts from KBase/ModelSEED refined with the DEMETER pipeline (Heinken et al. 2023, PMID 36658342).

The model has 1249 reactions, 1080 metabolites and 792 genes. Metabolites by compartment: cytosol 914, extracellular space 166.

Subsystems (reactions, genes):
- Exchange/demand reaction: 182, 122
- Transport, extracellular: 172, 183
- Glycerophospholipid metabolism: 157, 20
- Fatty acid synthesis: 109, 6
- Cell wall biosynthesis: 70, 31
- Nucleotide interconversion: 67, 34
- Glycolysis/gluconeogenesis: 30, 35
- Ubiquinone and other terpenoid-quinone biosynthesis: 24, 10
- Folate metabolism: 22, 17
- Pyrimidine synthesis: 22, 16
- Pentose phosphate pathway: 22, 19
- Pyruvate metabolism: 20, 24
- Peptide metabolism: 18, 2
- Valine, leucine, and isoleucine metabolism: 16, 8
- Pyrimidine catabolism: 16, 12
- Arginine and proline metabolism: 15, 19
- Methionine and cysteine metabolism: 12, 17
- Glycine, serine, alanine, and threonine metabolism: 12, 11
- Terpenoid backbone biosynthesis: 12, 6
- Purine catabolism: 11, 11
- Vitamin B12 metabolism: 11, 1
- Aminosugar metabolism: 11, 15
- Purine synthesis: 11, 13
- Reactions with no subsystem: 11, 10
- Phenylalanine metabolism: 11, 12
- NAD metabolism: 11, 9
- Starch and sucrose metabolism: 10, 11
- Fructose and mannose metabolism: 10, 9
- Inositol phosphate metabolism: 9, 6
- CoA synthesis: 9, 9
- Thiamine metabolism: 9, 10
- Galactose metabolism: 8, 13
- Lysine metabolism: 7, 6
- Glutamate metabolism: 7, 8
- Heme synthesis: 7, 1
- Pentose and glucuronate interconversions: 6, 8
- Alanine and aspartate metabolism: 6, 7
- Drug metabolism: 6, 7
- Vitamin B2 metabolism: 6, 7
- Tyrosine metabolism: 5, 6
- Squalene and cholesterol synthesis: 5, 5
- Propanoate metabolism: 4, 4
- Nucleotide salvage pathway: 4, 4
- Glutathione metabolism: 4, 4
- Citric acid cycle: 4, 5
- Cholesterol metabolism: 4, 5
- Urea cycle: 4, 2
- Vitamin B6 metabolism: 3, 5
- Fatty acid oxidation: 3, 5
- Butanoate metabolism: 3, 2
- Biotin metabolism: 3, 4
- Plant polysaccharide degradation: 3, 0
- Glyoxylate and dicarboxylate metabolism: 3, 2
- ROS detoxification: 3, 3
- Nucleotide sugar metabolism: 2, 3
- tRNA Charging: 2, 1
- Selenoamino acid metabolism: 2, 2
- Unassigned: 2, 5
- Benzoate degradation: 1, 1
- Aminobenzoate degradation: 1, 1
- Ascorbate and aldarate metabolism: 1, 1
- Tetrahydrobiopterin metabolism: 1, 1
- Miscellaneous: 1, 0
- Biosynthesis of siderophore group nonribosomal peptides: 1, 1
- Oxidative phosphorylation: 1, 1
- Lipoate metabolism: 1, 2
- Lipopolysaccharide biosynthesis: 1, 1
- Others: 1, 1
- Sulfur metabolism: 1, 2